Pyruvate metabolism in Gardnerella vaginalis
Subsystem of 2702.509 (emmamglass/bacterialvaginosis_interactions), a genome-scale metabolic model of Gardnerella vaginalis. It holds 4 reactions and 4 genes.
The model file names no subsystems; reactions are grouped by the subsystem or pathway that their identifiers have in BiGG, VMH, KEGG or MetaCyc, so a group may be only a fragment of its pathway.
Identifiers like hde:HDEF_2129 are KEGG genes, often of other species, which seem to stand in for this genome's matching genes.

1. Glyoxalase Ii, EC 3.1.2.6
   (R)-S-Lactoylglutathione + H2O <-> GSH + D-Lactate + H+  (cytosol)
   Genes: hde:HDEF_2129

2. NTP:pyruvate O2-phosphotransferase, EC 2.7.1.40
   NTP + Pyruvate <-> NDP + Phosphoenolpyruvate + H+  (cytosol)
   Genes: gva:HMPREF0424_0607

3. Phosphoenolpyruvate Carboxylase, EC 4.1.1.31
   H2O + CO2 + Phosphoenolpyruvate <-> Phosphate + Oxaloacetate + H+  (cytosol)
   Genes: gva:HMPREF0424_0018

4. Pyruvate Formate Lyase, EC 2.3.1.54
   CoA + Pyruvate <-> Acetyl-CoA + Formate  (cytosol)
   Genes: gva:HMPREF0424_0886